One subsystem of GCF_964251365.1 (pascalaldo/bigg_models_data), a genome-scale metabolic model of an organism or community that the file does not name: 3 reactions and 5 genes.
The model file names no subsystems; reactions are grouped by the subsystem or pathway that their identifiers have in BiGG, VMH, KEGG or MetaCyc, so a group may be only a fragment of its pathway.

1. Acid phosphatase (FMN), EC 3.1.3.102, 3.1.3.2
   FMN C17H19N4O9P + H2O → Phosphate + Riboflavin C17H20N4O6  (cytosol)
   Genes: CLOINNGCF_964251365_04830 or CLOINNGCF_964251365_11855 or CLOINNGCF_964251365_16470
   Rhea 35587, 35588; KEGG R00548; MetaNetX MNXR95393

2. GTP cyclohydrolase II
   GTP + 3 H2O → 2 5 Diamino 6 hydroxy 4 5 phosphoribosylamino pyrimidine + Formate + 2 H+ + Diphosphate  (cytosol)
   Genes: CLOINNGCF_964251365_05725
   MetaNetX MNXR100454

3. Diaminohydroxyphosphoribosylaminopyrimidine deaminase
   2 5 Diamino 6 hydroxy 4 5 phosphoribosylamino pyrimidine + H2O + H+ → 5-Amino-6-(5'-phosphoribosylamino)uracil + Ammonium  (cytosol)
   Genes: CLOINNGCF_964251365_05735
   MetaNetX MNXR97430

Genes: CLOINNGCF_964251365_04830, CLOINNGCF_964251365_11855, CLOINNGCF_964251365_16470, CLOINNGCF_964251365_05735, CLOINNGCF_964251365_05725

Subsystem: Riboflavin metabolism